# Metabolic pathways - Adlercreutzia equolifaciens (part 4 of 4)
KEGG pathway aeq01100
Organism: Adlercreutzia equolifaciens (Prokaryotes > Bacteria > Actinomycetota > Adlercreutzia)
Derived from the reference map by orthology, which does not show that the pathway is active here.

## Further reactions
- Adenosine <=> Adenine. Adenosine + Orthophosphate <=> Adenine + alpha-D-Ribose 1-phosphate (R01561, EC 2.4.2.1). Catalysed by purine-nucleoside phosphorylase: AEQU_1134; purine-nucleoside/S-methyl-5'-thioadenosine phosphorylase / adenosine deaminase: AEQU_1417.
- AMP <=> Adenine. AMP + Diphosphate <=> Adenine + 5-Phospho-alpha-D-ribose 1-diphosphate (R00190, EC 2.4.2.7). Catalysed by adenine phosphoribosyltransferase: AEQU_1723.
- dADP <=> dAMP. ATP + dAMP <=> ADP + dADP (R01547, EC 2.7.4.3). Catalysed by adenylate kinase: AEQU_1462.
- Deoxyadenosine <=> Adenine. Deoxyadenosine + Orthophosphate <=> Adenine + 2-Deoxy-D-ribose 1-phosphate (R02557, EC 2.4.2.1). Catalysed by purine-nucleoside phosphorylase: AEQU_1134.
- ATP <=> dATP. ATP + Formate <=> dATP + CO2 + H2O (R11634, EC 1.1.98.6). Catalysed by ribonucleoside-triphosphate reductase (formate): AEQU_2212.
- Dimethyl sulfide <=> Dimethyl sulfoxide. Dimethyl sulfide + Menaquinone + H2O <=> Dimethyl sulfoxide + Menaquinol (R09501, EC 1.8.5.3). Catalysed by dimethyl sulfoxide reductase iron-sulfur subunit: AEQU_0469, AEQU_0952, AEQU_1597, AEQU_2046; dimethyl sulfoxide reductase membrane subunit: AEQU_0470, AEQU_0521, AEQU_0953, AEQU_1596, AEQU_2045; anaerobic dimethyl sulfoxide reductase subunit A: AEQU_0468, AEQU_0519, AEQU_0951, AEQU_1213, AEQU_1599, AEQU_1620, AEQU_1795; anaerobic dimethyl sulfoxide reductase subunit B: AEQU_0194, AEQU_0195, AEQU_0598, AEQU_1212.
- 1-(5'-Phosphoribosyl)-5-amino-4-imidazolecarboxamide <=> 5-Amino-4-imidazolecarboxyamide. 1-(5'-Phosphoribosyl)-5-amino-4-imidazolecarboxamide + Diphosphate <=> 5-Amino-4-imidazolecarboxyamide + 5-Phospho-alpha-D-ribose 1-diphosphate (R04378, EC 2.4.2.7). Catalysed by adenine phosphoribosyltransferase: AEQU_1723.
- Hypoxanthine <=> Adenine. Adenine + H2O <=> Hypoxanthine + Ammonia (R01244, EC 3.5.4.2). Catalysed by adenine deaminase: AEQU_1659.
- Hypoxanthine <=> Deoxyinosine. Deoxyinosine + Orthophosphate <=> Hypoxanthine + 2-Deoxy-D-ribose 1-phosphate (R02748, EC 2.4.2.1). Catalysed by purine-nucleoside phosphorylase: AEQU_1134.
- IMP <=> Hypoxanthine. IMP + Diphosphate <=> Hypoxanthine + 5-Phospho-alpha-D-ribose 1-diphosphate (R01132, EC 2.4.2.8). Catalysed by hypoxanthine phosphoribosyltransferase: AEQU_1629.
- Dimethylallyl diphosphate <=> tRNA containing 6-isopentenyladenosine. Dimethylallyl diphosphate + tRNA adenine <=> Diphosphate + tRNA containing 6-isopentenyladenosine (R01122, EC 2.5.1.75). Catalysed by tRNA dimethylallyltransferase: AEQU_1055.
- 2-Oxobutanoate <=> Propanoyl-CoA. 2 Oxidized ferredoxin + 2-Oxobutanoate + CoA <=> 2 Reduced ferredoxin + Propanoyl-CoA + CO2 + 2 H+ (R01199, EC 1.2.7.1). Catalysed by pyruvate ferredoxin oxidoreductase alpha subunit: AEQU_0768; pyruvate ferredoxin oxidoreductase beta subunit: AEQU_0769; pyruvate ferredoxin oxidoreductase delta subunit: AEQU_0767; pyruvate ferredoxin oxidoreductase gamma subunit: AEQU_0766.
- D-Fructose 1-phosphate <=> Glycerone phosphate. D-Fructose 1-phosphate <=> Glycerone phosphate + D-Glyceraldehyde (R02568, EC 4.1.2.13). Catalysed by fructose-bisphosphate aldolase / 6-deoxy-5-ketofructose 1-phosphate synthase: AEQU_1983.
- D-Fructose 1-phosphate <=> 6-Deoxy-5-ketofructose 1-phosphate. Methylglyoxal + D-Fructose 1-phosphate <=> D-Glyceraldehyde + 6-Deoxy-5-ketofructose 1-phosphate (R10050, EC 2.2.1.11). Catalysed by fructose-bisphosphate aldolase / 6-deoxy-5-ketofructose 1-phosphate synthase: AEQU_1983.
- CTP <=> CMP. CTP + H2O <=> CMP + Diphosphate (R00515, EC 3.6.1.-). Catalysed by nucleoside triphosphate pyrophosphatase: AEQU_1630.
- CDP <=> CMP. ATP + CMP <=> ADP + CDP (R00512, EC 2.7.4.25). Catalysed by CMP/dCMP kinase: AEQU_0816.
- dUDP <=> dUMP. ATP + dUMP <=> ADP + dUDP (R02098, EC 2.7.4.9). Catalysed by dTMP kinase: AEQU_1363.
- dUMP <=> dCMP. dCMP + H2O <=> dUMP + Ammonia (R01663, EC 3.5.4.12). Catalysed by dCMP deaminase: AEQU_0737.
- dUTP <=> UTP. UTP + Formate <=> dUTP + CO2 + H2O (R11635, EC 1.1.98.6). Catalysed by ribonucleoside-triphosphate reductase (formate): AEQU_2212.
- CTP <=> dCTP. CTP + Formate <=> dCTP + CO2 + H2O (R11636, EC 1.1.98.6). Catalysed by ribonucleoside-triphosphate reductase (formate): AEQU_2212.
- L-Serine <=> Dehydroalanine. L-Serine <=> Dehydroalanine + H2O (R00590, EC 4.3.1.17). Catalysed by L-serine dehydratase: AEQU_1509.
- L-Serine <=> 5,10-Methylenetetrahydromethanopterin. L-Serine + 5,6,7,8-Tetrahydromethanopterin <=> 5,10-Methylenetetrahydromethanopterin + Glycine + H2O (R09099, EC 2.1.2.1). Catalysed by glycine hydroxymethyltransferase: AEQU_0735.
- Chitobiose <=> N-Acetyl-D-glucosamine. Chitobiose + H2O <=> 2 N-Acetyl-D-glucosamine (R00022, EC 3.2.1.52). Catalysed by beta-N-acetylhexosaminidase: AEQU_2010.
- Hydroxyproline <=> L-1-Pyrroline-3-hydroxy-5-carboxylate. Hydroxyproline + NAD+ <=> L-1-Pyrroline-3-hydroxy-5-carboxylate + NADH + H+ (R03291, EC 1.5.1.2). Catalysed by pyrroline-5-carboxylate reductase: AEQU_0031.
- Hydroxyproline <=> L-1-Pyrroline-3-hydroxy-5-carboxylate. Hydroxyproline + NADP+ <=> L-1-Pyrroline-3-hydroxy-5-carboxylate + NADPH + H+ (R03293, EC 1.5.1.2). Catalysed by pyrroline-5-carboxylate reductase: AEQU_0031.
- UMP <=> UTP. UTP + H2O <=> UMP + Diphosphate (R00662, EC 3.6.1.-). Catalysed by nucleoside triphosphate pyrophosphatase: AEQU_1630.
- UMP <=> Uracil. UMP + Diphosphate <=> Uracil + 5-Phospho-alpha-D-ribose 1-diphosphate (R00966, EC 2.4.2.9). Catalysed by uracil phosphoribosyltransferase: AEQU_0736; pyrimidine operon attenuation protein / uracil phosphoribosyltransferase: AEQU_1108.
- Thiamin diphosphate <=> Thiamin monophosphate. Thiamin diphosphate + H2O <=> Thiamin monophosphate + Orthophosphate (R00615, EC 3.6.1.-). Catalysed by ribosome biogenesis GTPase / thiamine phosphate phosphatase: AEQU_2000.
- Thiamin diphosphate <=> Thiamin triphosphate. Thiamin diphosphate + ADP <=> Thiamin triphosphate + AMP (R11319, EC 2.7.4.3). Catalysed by adenylate kinase: AEQU_1462.
- 2-Polyprenyl-6-methoxy-1,4-benzoquinone <=> 2-Polyprenyl-3-methyl-6-methoxy-1,4-benzoquinone. 2-Polyprenyl-6-methoxy-1,4-benzoquinone + S-Adenosyl-L-methionine <=> 2-Polyprenyl-3-methyl-6-methoxy-1,4-benzoquinone + S-Adenosyl-L-homocysteine (R08774). Catalysed by demethylmenaquinone methyltransferase / 2-methoxy-6-polyprenyl-1,4-benzoquinol methylase: AEQU_1590.
- Links Ubiquinol and Ubiquinone. 2 Ubiquinol + Oxygen + 4 H+ <=> 2 Ubiquinone + 2 H2O + 4 H+ (R11325, EC 7.1.1.7). Catalysed by cytochrome bd ubiquinol oxidase subunit I: AEQU_1294; cytochrome bd ubiquinol oxidase subunit II: AEQU_1293.
- meso-2,6-Diaminoheptanedioate <=> UDP-N-acetylmuramoyl-L-alanyl-gamma-D-glutamyl-meso-2,6-diaminopimelate. ATP + UDP-N-acetylmuramoyl-L-alanyl-D-glutamate + meso-2,6-Diaminoheptanedioate <=> ADP + Orthophosphate + UDP-N-acetylmuramoyl-L-alanyl-gamma-D-glutamyl-meso-2,6-diaminopimelate (R02788, EC 6.3.2.13). Catalysed by UDP-N-acetylmuramoyl-L-alanyl-D-glutamate--2,6-diaminopimelate ligase: AEQU_1427.
- UDP-N-acetylmuramoyl-L-alanyl-gamma-D-glutamyl-meso-2,6-diaminopimelate <=> UDP-N-acetylmuramoyl-L-alanyl-D-glutamyl-6-carboxy-L-lysyl-D-alanyl-D-alanine. ATP + UDP-N-acetylmuramoyl-L-alanyl-gamma-D-glutamyl-meso-2,6-diaminopimelate + D-Alanyl-D-alanine <=> ADP + Orthophosphate + UDP-N-acetylmuramoyl-L-alanyl-D-glutamyl-6-carboxy-L-lysyl-D-alanyl-D-alanine (R04617, EC 6.3.2.10). Catalysed by UDP-N-acetylmuramoyl-tripeptide--D-alanyl-D-alanine ligase: AEQU_1426.
- UDP-N-acetylmuramoyl-L-alanyl-D-glutamyl-6-carboxy-L-lysyl-D-alanyl-D-alanine <=> Undecaprenyl-diphospho-N-acetylmuramoyl-L-alanyl-D-glutamyl-meso-2,6-diaminopimeloyl-D-alanyl-D-alanine. UDP-N-acetylmuramoyl-L-alanyl-D-glutamyl-6-carboxy-L-lysyl-D-alanyl-D-alanine + di-trans,poly-cis-Undecaprenyl phosphate <=> UMP + Undecaprenyl-diphospho-N-acetylmuramoyl-L-alanyl-D-glutamyl-meso-2,6-diaminopimeloyl-D-alanyl-D-alanine (R05630, EC 2.7.8.13). Catalysed by phospho-N-acetylmuramoyl-pentapeptide-transferase: AEQU_1425.
- Undecaprenyl-diphospho-N-acetylmuramoyl-L-alanyl-D-glutamyl-meso-2,6-diaminopimeloyl-D-alanyl-D-alanine <=> Undecaprenyl-diphospho-N-acetylmuramoyl-(N-acetylglucosamine)-L-alanyl-D-glutamyl-meso-2,6-diaminopimeloyl-D-alanyl-D-alanine. Undecaprenyl-diphospho-N-acetylmuramoyl-L-alanyl-D-glutamyl-meso-2,6-diaminopimeloyl-D-alanyl-D-alanine + UDP-N-acetyl-alpha-D-glucosamine <=> Undecaprenyl-diphospho-N-acetylmuramoyl-(N-acetylglucosamine)-L-alanyl-D-glutamyl-meso-2,6-diaminopimeloyl-D-alanyl-D-alanine + UDP (R05032, EC 2.4.1.227). Catalysed by UDP-N-acetylglucosamine--N-acetylmuramyl-(pentapeptide) pyrophosphoryl-undecaprenol N-acetylglucosamine transferase: AEQU_1422.
- Cellulose <=> Cellodextrin. Cellulose + H2O <=> Cellulose + Cellodextrin (R11307, EC 3.2.1.4). Catalysed by endoglucanase: AEQU_0542.
- Cellodextrin <=> Cellobiose (R11308, EC 3.2.1.4). Catalysed by endoglucanase: AEQU_0542.
- D-Glucuronolactone <=> D-Glucarate. D-Glucuronolactone + NAD+ + 2 H2O <=> D-Glucarate + NADH + H+ (R02957, EC 1.2.1.3). Catalysed by aldehyde dehydrogenase (NAD+): AEQU_0088.
- L-Xylulose <=> L-Xylulose 1-phosphate. ATP + L-Xylulose <=> ADP + L-Xylulose 1-phosphate (R01902, EC 2.7.1.5). Catalysed by rhamnulokinase: AEQU_1928.
- L-Xylulose 1-phosphate <=> Glycolaldehyde. L-Xylulose 1-phosphate <=> Glycerone phosphate + Glycolaldehyde (R01785, EC 4.1.2.19). Catalysed by rhamnulose-1-phosphate aldolase: AEQU_1926.
- Indole-3-acetaldehyde <=> Indole-3-acetate. Indole-3-acetaldehyde + NAD+ + H2O <=> Indole-3-acetate + NADH + H+ (R02678, EC 1.2.1.3). Catalysed by aldehyde dehydrogenase (NAD+): AEQU_0088.
- (Indol-3-yl)acetamide <=> Indole-3-acetate. (Indol-3-yl)acetamide + H2O <=> Indole-3-acetate + Ammonia (R03096, EC 3.5.1.4). Catalysed by amidase: AEQU_0033, AEQU_1402.
- Phenylacetyl-CoA <=> Phenylacetic acid. Phenylacetyl-CoA + H2O <=> Phenylacetic acid + CoA (R09840, EC 3.1.2.-). Catalysed by acyl-CoA thioesterase: AEQU_1225.
- Nicotinate D-ribonucleotide <=> Nicotinate. Nicotinate D-ribonucleotide + Diphosphate + ADP + Orthophosphate <=> Nicotinate + 5-Phospho-alpha-D-ribose 1-diphosphate + ATP + H2O + H+ (R01724, EC 6.3.4.21). Catalysed by nicotinate phosphoribosyltransferase: AEQU_1360.
- Nicotinate D-ribonucleoside <=> Nicotinate. Nicotinate D-ribonucleoside + Orthophosphate <=> Nicotinate + alpha-D-Ribose 1-phosphate + H+ (R02295, EC 2.4.2.1). Catalysed by purine-nucleoside phosphorylase: AEQU_1134.
- NAD+ <=> NADP+. ATP + NAD+ <=> ADP + NADP+ (R00104, EC 2.7.1.23). Catalysed by NAD+ kinase: AEQU_1441.
- NAD+ <=> Nicotinamide. NAD+ + Histone N6-acetyl-L-lysine + H2O <=> Nicotinamide + Histone-L-lysine + O-Acetyl-ADP-ribose + H+ (R10633, EC 2.3.1.286). Catalysed by NAD-dependent protein deacetylase/lipoamidase: AEQU_2086.
- NAD+ <=> Nicotinamide. NAD+ + Protein N6-acetyl-L-lysine + H2O <=> Nicotinamide + Protein lysine + O-Acetyl-ADP-ribose + H+ (R10634, EC 2.3.1.286). Catalysed by NAD-dependent protein deacetylase/lipoamidase: AEQU_2086.
- dGDP <=> dGMP. ATP + dGMP <=> ADP + dGDP (R02090, EC 2.7.4.8). Catalysed by guanylate kinase: AEQU_1095.
- dCDP <=> dCMP. ATP + dCMP <=> ADP + dCDP (R01665, EC 2.7.4.25). Catalysed by CMP/dCMP kinase: AEQU_0816.
- L-Alanine <=> L-Aspartate. L-Aspartate <=> L-Alanine + CO2 (R00397, EC 4.1.1.12). Catalysed by aspartate 4-decarboxylase: AEQU_1726.
- L-Alanine <=> D-Alanine (R00401, EC 5.1.1.1). Catalysed by alanine racemase: AEQU_1547.
- Formate <=> CO2. Formate + NAD+ <=> H+ + CO2 + NADH (R00519, EC 1.17.1.9). Catalysed by formate dehydrogenase major subunit: AEQU_0415; formate dehydrogenase iron-sulfur subunit: AEQU_0416.
- L-Citrulline <=> L-Arginine. L-Arginine + H2O <=> L-Citrulline + Ammonia (R00552, EC 3.5.3.6). Catalysed by arginine deiminase: AEQU_0376, AEQU_0499, AEQU_0501, AEQU_0781, AEQU_1306.
- 4-Guanidinobutanamide <=> 4-Guanidinobutanoate. 4-Guanidinobutanamide + H2O <=> 4-Guanidinobutanoate + Ammonia (R03180, EC 3.5.1.4). Catalysed by amidase: AEQU_0033, AEQU_1402.
- 4-Guanidinobutanoate <=> 4-Aminobutanoate. L-Arginine + 4-Aminobutanoate <=> L-Ornithine + 4-Guanidinobutanoate (R01989, EC 2.1.4.1). Catalysed by glycine amidinotransferase: AEQU_0379, AEQU_0384.
- Pyridoxamine phosphate <=> Pyridoxamine. ATP + Pyridoxamine <=> ADP + Pyridoxamine phosphate (R02493, EC 2.7.1.35). Catalysed by pyridoxine kinase: AEQU_2133.
- O-Phospho-L-serine <=> L-Cysteine. O-Phospho-L-serine + Hydrogen sulfide <=> L-Cysteine + Orthophosphate (R07274, EC 2.5.1.47). Catalysed by cysteine synthase: AEQU_0409, AEQU_0889.
- Androstenedione <=> Androsta-1,4-diene-3,17-dione. Androstenedione + Acceptor <=> Androsta-1,4-diene-3,17-dione + Reduced acceptor (R09884, EC 1.3.99.4). Catalysed by 3-oxosteroid 1-dehydrogenase: AEQU_0919.
- dTTP <=> dTMP. dTTP + H2O <=> dTMP + Diphosphate (R11323, EC 3.6.1.-). Catalysed by nucleoside triphosphate pyrophosphatase: AEQU_1630.
- Biotin <=> Biotinyl-5'-AMP. ATP + Biotin <=> Diphosphate + Biotinyl-5'-AMP (R01074, EC 6.3.4.15). Catalysed by BirA family transcriptional regulator, biotin operon repressor / biotin---[acetyl-CoA-carboxylase] ligase: AEQU_1626.
- Biotinyl-5'-AMP <=> Holo-[carboxylase]. Biotinyl-5'-AMP + Apo-[carboxylase] <=> AMP + Holo-[carboxylase] (R05145, EC 6.3.4.15). Catalysed by BirA family transcriptional regulator, biotin operon repressor / biotin---[acetyl-CoA-carboxylase] ligase: AEQU_1626.
- HCO3- <=> CO2. HCO3- + H+ <=> CO2 + H2O (R10092, EC 4.2.1.1). Catalysed by carbonic anhydrase: AEQU_0513.
- S-Adenosyl-L-homocysteine <=> S-Inosyl-L-homocysteine. S-Adenosyl-L-homocysteine + H2O <=> S-Inosyl-L-homocysteine + Ammonia (R00193, EC 3.5.4.28). Catalysed by 5-methylthioadenosine/S-adenosylhomocysteine deaminase: AEQU_0209.
- Propanoate <=> Propanoyl-CoA. ATP + Propanoate + CoA <=> AMP + Diphosphate + Propanoyl-CoA (R00925, EC 6.2.1.1). Catalysed by acetyl-CoA synthetase: AEQU_1111, AEQU_1118.
- Propanoate <=> Propanoyl phosphate. ATP + Propanoate <=> ADP + Propanoyl phosphate (R01353, EC 2.7.2.1). Catalysed by acetate kinase: AEQU_0260, AEQU_0997.
- Agmatine <=> N-Carbamoylputrescine. Agmatine + H2O <=> N-Carbamoylputrescine + Ammonia (R01416, EC 3.5.3.12). Catalysed by agmatine deiminase: AEQU_1879.
- 4-Aminobutyraldehyde <=> 4-Aminobutanoate. 4-Aminobutyraldehyde + NADP+ + H2O <=> 4-Aminobutanoate + NADPH + H+ (R01986, EC 1.2.1.3). Catalysed by aldehyde dehydrogenase (NAD+): AEQU_0088.
- 4-Aminobutyraldehyde <=> 4-Aminobutanoate. 4-Aminobutyraldehyde + NAD+ + H2O <=> 4-Aminobutanoate + NADH + H+ (R02549, EC 1.2.1.3). Catalysed by aldehyde dehydrogenase (NAD+): AEQU_0088.
- Creatinine <=> Creatine. Creatinine + H2O <=> Creatine (R01884, EC 3.5.2.10). Catalysed by creatinine amidohydrolase: AEQU_0337.
- 3'-Phosphoadenylyl sulfate <=> Adenylyl sulfate. 3'-Phosphoadenylyl sulfate + H2O <=> Adenylyl sulfate + Orthophosphate (R00508, EC 3.1.3.7). Catalysed by bifunctional oligoribonuclease and PAP phosphatase NrnA: AEQU_0967.
- UDP-L-arabinose <=> UDP-L-arabinofuranose (R09009, EC 5.4.99.9). Catalysed by UDP-galactopyranose mutase: AEQU_1001.
- sn-Glycerol 3-phosphate <=> Glycerone phosphate. sn-Glycerol 3-phosphate + NAD+ <=> Glycerone phosphate + NADH + H+ (R00842, EC 1.1.1.94). Catalysed by glycerol-3-phosphate dehydrogenase (NAD(P)+): AEQU_0822.
- sn-Glycerol 3-phosphate <=> Glycerone phosphate. sn-Glycerol 3-phosphate + NADP+ <=> Glycerone phosphate + NADPH + H+ (R00844, EC 1.1.1.94). Catalysed by glycerol-3-phosphate dehydrogenase (NAD(P)+): AEQU_0822.
- sn-Glycerol 3-phosphate <=> Glycerol. ATP + Glycerol <=> ADP + sn-Glycerol 3-phosphate (R00847, EC 2.7.1.30). Catalysed by glycerol kinase: AEQU_0732.
- sn-Glycerol 3-phosphate <=> 1-Acyl-sn-glycerol 3-phosphate. Acyl phosphate + sn-Glycerol 3-phosphate <=> 1-Acyl-sn-glycerol 3-phosphate + Orthophosphate (R12241, EC 2.3.1.275). Catalysed by acyl phosphate:glycerol-3-phosphate acyltransferase: AEQU_0821.
- 1,2-Diacyl-sn-glycerol <=> 3-D-Glucosyl-1,2-diacylglycerol. UDP-glucose + 1,2-Diacyl-sn-glycerol <=> UDP + 3-D-Glucosyl-1,2-diacylglycerol (R02689, EC 2.4.1.315). Catalysed by processive 1,2-diacylglycerol beta-glucosyltransferase: AEQU_0868.
- 3-D-Glucosyl-1,2-diacylglycerol <=> Diglucosyldiacylglycerol. 3-D-Glucosyl-1,2-diacylglycerol + UDP-glucose <=> Diglucosyldiacylglycerol + UDP (R04377, EC 2.4.1.315). Catalysed by processive 1,2-diacylglycerol beta-glucosyltransferase: AEQU_0868.
- Taurocholate <=> Cholic acid. Taurocholate + H2O <=> Cholic acid + Taurine (R02797, EC 3.5.1.24). Catalysed by choloylglycine hydrolase: AEQU_1348.
- Glycocholate <=> Cholic acid. Glycocholate + H2O <=> Cholic acid + Glycine (R05835, EC 3.5.1.24). Catalysed by choloylglycine hydrolase: AEQU_1348.
- Phosphatidylglycerophosphate <=> Phosphatidylglycerol. Phosphatidylglycerophosphate + H2O <=> Phosphatidylglycerol + Orthophosphate (R02029, EC 3.1.3.27). Catalysed by phosphatidylglycerophosphatase: AEQU_0587.
- CDP-diacylglycerol + Phosphatidylglycerol <=> Cardiolipin. Phosphatidylglycerol + CDP-diacylglycerol <=> Cardiolipin + CMP (R02030, EC 2.7.8.41). Catalysed by cardiolipin synthase (CMP-forming): AEQU_1027.
- D-Glucose 6-phosphate <=> D-Fructose 6-phosphate (R00771, EC 5.3.1.9). Catalysed by glucose-6-phosphate isomerase: AEQU_0115.
- L-Asparagine <=> L-Aspartate. L-Asparagine + H2O <=> L-Aspartate + Ammonia (R00485, EC 3.5.1.1). Catalysed by L-asparaginase: AEQU_1433.
- L-Asparagine <=> L-Aspartate. ATP + L-Aspartate + L-Glutamine + H2O <=> AMP + Diphosphate + L-Asparagine + L-Glutamate (R00578, EC 6.3.5.4). Catalysed by asparagine synthase (glutamine-hydrolysing): AEQU_1455.
- ITP <=> IMP. ITP + H2O <=> IMP + Diphosphate (R00720, EC 3.6.1.66). Catalysed by XTP/dITP diphosphohydrolase: AEQU_1345.
- ITP <=> IDP. ATP + IDP <=> ADP + ITP (R00722, EC 2.7.4.6). Catalysed by nucleoside-diphosphate kinase: AEQU_0875.
- O-Acetyl-L-homoserine <=> L-Homocysteine. O-Acetyl-L-homoserine + Hydrogen sulfide <=> L-Homocysteine + Acetate (R01287, EC 2.5.1.49). Catalysed by O-acetylhomoserine (thiol)-lyase: AEQU_1951, AEQU_1955.
- (R)-S-Lactoylglutathione <=> (R)-Lactate. (R)-S-Lactoylglutathione + H2O <=> Glutathione + (R)-Lactate (R01736, EC 3.1.2.6). Catalysed by hydroxyacylglutathione hydrolase: AEQU_1523.
- O-Acetyl-L-homoserine <=> L-Homoserine. Acetyl-CoA + L-Homoserine <=> CoA + O-Acetyl-L-homoserine (R01776, EC 2.3.1.31). Catalysed by homoserine O-succinyltransferase/O-acetyltransferase: AEQU_1950.
- O-Acetyl-L-homoserine <=> L-Homocysteine. O-Acetyl-L-homoserine + Thiosulfate + Thioredoxin + H+ <=> L-Homocysteine + Sulfite + Thioredoxin disulfide + Acetate (R02026). Catalysed by O-acetylhomoserine (thiol)-lyase: AEQU_1951, AEQU_1955.
- Imidazole-4-acetaldehyde <=> Imidazole-4-acetate. Imidazole-4-acetaldehyde + NAD+ + H2O <=> Imidazole-4-acetate + NADH + H+ (R04065, EC 1.2.1.3). Catalysed by aldehyde dehydrogenase (NAD+): AEQU_0088.
- Nicotinamide-beta-riboside <=> Nicotinamide. Nicotinamide-beta-riboside + Orthophosphate <=> Nicotinamide + alpha-D-Ribose 1-phosphate (R02294, EC 2.4.2.1). Catalysed by purine-nucleoside phosphorylase: AEQU_1134.
- Nicotinamide D-ribonucleotide <=> NAD+. ATP + Nicotinamide D-ribonucleotide <=> Diphosphate + NAD+ (R00137, EC 2.7.7.18). Catalysed by nicotinate-nucleotide adenylyltransferase: AEQU_1298.
- L-Rhamnose <=> L-Rhamnulose (R02437, EC 5.3.1.14). Catalysed by L-rhamnose isomerase: AEQU_1927.
- L-Rhamnulose <=> L-Rhamnulose 1-phosphate. ATP + L-Rhamnulose <=> ADP + L-Rhamnulose 1-phosphate (R03014, EC 2.7.1.5). Catalysed by rhamnulokinase: AEQU_1928.
- L-Rhamnulose 1-phosphate <=> Glycerone phosphate. L-Rhamnulose 1-phosphate <=> Glycerone phosphate + (S)-Lactaldehyde (R02263, EC 4.1.2.19). Catalysed by rhamnulose-1-phosphate aldolase: AEQU_1926.
- Deoxyuridine <=> Uracil. Deoxyuridine + Orthophosphate <=> Uracil + 2-Deoxy-D-ribose 1-phosphate (R02484, EC 2.4.2.1). Catalysed by purine-nucleoside phosphorylase: AEQU_1134.
- N-Trimethyl-2-aminoethylphosphonate <=> CMP-N-trimethyl-2-aminoethylphosphonate. CTP + N-Trimethyl-2-aminoethylphosphonate <=> Diphosphate + CMP-N-trimethyl-2-aminoethylphosphonate (R02590, EC 2.7.7.15). Catalysed by choline-phosphate cytidylyltransferase: AEQU_0677.
- beta-D-Fructose 6-phosphate <=> alpha-D-Glucose 6-phosphate. alpha-D-Glucose 6-phosphate <=> beta-D-Fructose 6-phosphate (R02740, EC 5.3.1.9). Catalysed by glucose-6-phosphate isomerase: AEQU_0115.
- 3-Oxoacyl-[acyl-carrier protein] <=> (3R)-3-Hydroxyacyl-[acyl-carrier protein]. (3R)-3-Hydroxyacyl-[acyl-carrier protein] + NADP+ <=> 3-Oxoacyl-[acyl-carrier protein] + NADPH + H+ (R02767, EC 1.1.1.100). Catalysed by 3-oxoacyl-[acyl-carrier protein] reductase: AEQU_0443.
- (3R)-3-Hydroxyacyl-[acyl-carrier protein] <=> trans-2,3-Dehydroacyl-[acyl-carrier protein]. (3R)-3-Hydroxyacyl-[acyl-carrier protein] <=> trans-2,3-Dehydroacyl-[acyl-carrier protein] + H2O (R10208, EC 4.2.1.59). Catalysed by 3-hydroxyacyl-[acyl-carrier-protein] dehydratase: AEQU_0445.
- UDP-N-acetylmuramoyl-L-alanine <=> UDP-N-acetylmuramoyl-L-alanyl-D-glutamate. ATP + UDP-N-acetylmuramoyl-L-alanine + D-Glutamate <=> ADP + Orthophosphate + UDP-N-acetylmuramoyl-L-alanyl-D-glutamate (R02783, EC 6.3.2.9). Catalysed by UDP-N-acetylmuramoylalanine--D-glutamate ligase: AEQU_1424.
- UDP-N-acetylmuramoyl-L-alanyl-gamma-D-glutamyl-L-lysine <=> UDPMurNAc(oyl-L-Ala-D-gamma-Glu-L-Lys-D-Ala-D-Ala). ATP + UDP-N-acetylmuramoyl-L-alanyl-gamma-D-glutamyl-L-lysine + D-Alanyl-D-alanine <=> ADP + Orthophosphate + UDPMurNAc(oyl-L-Ala-D-gamma-Glu-L-Lys-D-Ala-D-Ala) (R04573, EC 6.3.2.10). Catalysed by UDP-N-acetylmuramoyl-tripeptide--D-alanyl-D-alanine ligase: AEQU_1426.
- UDPMurNAc(oyl-L-Ala-D-gamma-Glu-L-Lys-D-Ala-D-Ala) <=> MurAc(oyl-L-Ala-D-gamma-Glu-L-Lys-D-Ala-D-Ala)-diphospho-undecaprenol. UDPMurNAc(oyl-L-Ala-D-gamma-Glu-L-Lys-D-Ala-D-Ala) + di-trans,poly-cis-Undecaprenyl phosphate <=> UMP + MurAc(oyl-L-Ala-D-gamma-Glu-L-Lys-D-Ala-D-Ala)-diphospho-undecaprenol (R05629, EC 2.7.8.13). Catalysed by phospho-N-acetylmuramoyl-pentapeptide-transferase: AEQU_1425.
- MurAc(oyl-L-Ala-D-gamma-Glu-L-Lys-D-Ala-D-Ala)-diphospho-undecaprenol <=> Undecaprenyl-diphospho-N-acetylmuramoyl-(N-acetylglucosamine)-L-alanyl-gamma-D-glutamyl-L-lysyl-D-alanyl-D-alanine. MurAc(oyl-L-Ala-D-gamma-Glu-L-Lys-D-Ala-D-Ala)-diphospho-undecaprenol + UDP-N-acetyl-alpha-D-glucosamine <=> Undecaprenyl-diphospho-N-acetylmuramoyl-(N-acetylglucosamine)-L-alanyl-gamma-D-glutamyl-L-lysyl-D-alanyl-D-alanine + UDP (R05662, EC 2.4.1.227). Catalysed by UDP-N-acetylglucosamine--N-acetylmuramyl-(pentapeptide) pyrophosphoryl-undecaprenol N-acetylglucosamine transferase: AEQU_1422.
- Undecaprenyl-diphospho-N-acetylmuramoyl-(N-acetylglucosamine)-L-alanyl-gamma-D-glutamyl-L-lysyl-D-alanyl-D-alanine <=> Undecaprenyl-diphospho-N-acetylmuramoyl-(N-acetylglucosamine)-L-alanyl-D-isoglutaminyl-L-lysyl-D-alanyl-D-alanine. ATP + Undecaprenyl-diphospho-N-acetylmuramoyl-(N-acetylglucosamine)-L-alanyl-gamma-D-glutamyl-L-lysyl-D-alanyl-D-alanine + Ammonia <=> ADP + Orthophosphate + Undecaprenyl-diphospho-N-acetylmuramoyl-(N-acetylglucosamine)-L-alanyl-D-isoglutaminyl-L-lysyl-D-alanyl-D-alanine (R05030, EC 6.3.5.13). Catalysed by lipid II isoglutaminyl synthase (glutamine-hydrolysing): AEQU_2041.
- XTP <=> Xanthosine 5'-phosphate. XTP + H2O <=> Xanthosine 5'-phosphate + Diphosphate (R02720, EC 3.6.1.66). Catalysed by XTP/dITP diphosphohydrolase: AEQU_1345.
- Pantetheine <=> Pantetheine 4'-phosphate. ATP + Pantetheine <=> ADP + Pantetheine 4'-phosphate (R02971, EC 2.7.1.33). Catalysed by type III pantothenate kinase: AEQU_1003, AEQU_1615.
- UDP-N-acetylmuramoyl-L-alanine <=> UDP-N-acetylmuramate. ATP + UDP-N-acetylmuramate + L-Alanine <=> ADP + Orthophosphate + UDP-N-acetylmuramoyl-L-alanine (R03193, EC 6.3.2.8). Catalysed by UDP-N-acetylmuramate--alanine ligase: AEQU_1421.
- 4-Trimethylammoniobutanal <=> 4-Trimethylammoniobutanoate. 4-Trimethylammoniobutanal + NAD+ + H2O <=> 4-Trimethylammoniobutanoate + NADH + H+ (R03283, EC 1.2.1.3). Catalysed by aldehyde dehydrogenase (NAD+): AEQU_0088.
- 2-Carboxy-2,5-dihydro-5-oxofuran-2-acetate <=> 2-Oxo-2,3-dihydrofuran-5-acetate. 2-Carboxy-2,5-dihydro-5-oxofuran-2-acetate <=> 2-Oxo-2,3-dihydrofuran-5-acetate + CO2 (R03470, EC 4.1.1.44). Catalysed by 4-carboxymuconolactone decarboxylase: AEQU_1708.
- Carbamate <=> Carbamoyl phosphate. ATP + Carbamate <=> ADP + Carbamoyl phosphate (R01395, EC 2.7.2.2, 6.3.5.5). Catalysed by carbamate kinase: AEQU_0378, AEQU_1727; carbamoyl-phosphate synthase large subunit: AEQU_1100; carbamoyl-phosphate synthase small subunit: AEQU_1101.
- D-Allose 6-phosphate <=> D-Allulose 6-phosphate (R09030, EC 5.3.1.6). Catalysed by ribose 5-phosphate isomerase B: AEQU_0734.
- Glutaminyl-tRNA <=> L-Glutamyl-tRNA(Gln). Glutaminyl-tRNA + L-Glutamate + Orthophosphate + ADP <=> L-Glutamyl-tRNA(Gln) + L-Glutamine + ATP + H2O (R03905, EC 6.3.5.7). Catalysed by aspartyl-tRNA(Asn)/glutamyl-tRNA(Gln) amidotransferase subunit A: AEQU_0761; aspartyl-tRNA(Asn)/glutamyl-tRNA(Gln) amidotransferase subunit B: AEQU_0762; aspartyl-tRNA(Asn)/glutamyl-tRNA(Gln) amidotransferase subunit C: AEQU_0760.
- 2-Methylbut-2-enoyl-CoA <=> (S)-2-Methylbutanoyl-CoA. (S)-2-Methylbutanoyl-CoA + Acceptor <=> 2-Methylbut-2-enoyl-CoA + Reduced acceptor (R03172, EC 1.3.8.7). Catalysed by acyl-CoA dehydrogenase: AEQU_0943.
- 5-Hydroxyindoleacetaldehyde <=> 5-Hydroxyindoleacetate. 5-Hydroxyindoleacetaldehyde + NAD+ + H2O <=> 5-Hydroxyindoleacetate + H+ + NADH (R04903, EC 1.2.1.3). Catalysed by aldehyde dehydrogenase (NAD+): AEQU_0088.
- Selenohomocysteine <=> L-Selenomethionine. Selenohomocysteine + 5-Methyltetrahydropteroyltri-L-glutamate <=> L-Selenomethionine + Tetrahydropteroyltri-L-glutamate (R09365, EC 2.1.1.13). Catalysed by 5-methyltetrahydrofolate--homocysteine methyltransferase: AEQU_0205, AEQU_2216.
- L-Selenomethionine <=> Selenomethionyl-tRNA(Met). ATP + L-Selenomethionine + tRNA(Met) <=> AMP + Diphosphate + Selenomethionyl-tRNA(Met) (R04773, EC 6.1.1.10). Catalysed by methionyl-tRNA synthetase: AEQU_0536, AEQU_1324.
- trans-3-Chloroacrylic acid <=> trans-3-Chloroallyl aldehyde. trans-3-Chloroallyl aldehyde + H2O <=> trans-3-Chloroacrylic acid + 2 H+ (R05237, EC 1.2.1.3). Catalysed by aldehyde dehydrogenase (NAD+): AEQU_0088.
- cis-3-Chloroacrylic acid <=> cis-3-Chloroallyl aldehyde. cis-3-Chloroallyl aldehyde + H2O <=> cis-3-Chloroacrylic acid + 2 H+ (R05238, EC 1.2.1.3). Catalysed by aldehyde dehydrogenase (NAD+): AEQU_0088.
- Chloroacetic acid <=> Chloroacetaldehyde. Chloroacetaldehyde + NAD+ + H2O <=> Chloroacetic acid + NADH + H+ (R05286, EC 1.2.1.3). Catalysed by aldehyde dehydrogenase (NAD+): AEQU_0088.
- Biuret <=> Urea-1-carboxylate. Biuret + H2O <=> Urea-1-carboxylate + Ammonia (R05563, EC 3.5.1.84). Catalysed by biuret amidohydrolase: AEQU_0892.
- L-Allothreonine <=> Glycine. L-Allothreonine <=> Glycine + Acetaldehyde (R06171, EC 4.1.2.48). Catalysed by threonine aldolase: AEQU_2105.
- (S)-2-Aminobutanoate <=> 2-Oxobutanoate. (S)-2-Aminobutanoate + 2-Oxoglutarate <=> 2-Oxobutanoate + L-Glutamate (R10991, EC 2.6.1.42). Catalysed by branched-chain amino acid aminotransferase: AEQU_1885.
- (S)-2-Aminobutanoate <=> gamma-L-Glutamyl-L-2-aminobutyrate. ATP + L-Glutamate + (S)-2-Aminobutanoate <=> ADP + Orthophosphate + gamma-L-Glutamyl-L-2-aminobutyrate (R10993, EC 6.3.2.2). Catalysed by glutamate---cysteine ligase: AEQU_1567.
- Acyl-[acyl-carrier protein] <=> Acyl phosphate. Acyl-[acyl-carrier protein] + Orthophosphate <=> Acyl phosphate + Acyl-carrier protein (R12240, EC 2.3.1.274). Catalysed by phosphate acyltransferase: AEQU_0841.
- Acyl-[acyl-carrier protein] + Malonyl-[acyl-carrier protein] <=> 3-Oxoacyl-[acyl-carrier protein] + CO2 + Acyl-carrier protein (R02768, EC 2.3.1.179). Catalysed by 3-oxoacyl-[acyl-carrier-protein] synthase II: AEQU_0444.

## Other genes on the map
- AEQU_0739: ATP synthase F0 A subunit [K02108]
- AEQU_0741: ATP synthase F0 B subunit [K02109]
- AEQU_0740: ATP synthase F0 C subunit [K02110]
- AEQU_0743: ATP synthase F1 alpha subunit [K02111; EC 7.1.2.2, 7.2.2.1]
- AEQU_0745: ATP synthase F1 beta subunit [K02112; EC 7.1.2.2, 7.2.2.1]
- AEQU_0742: ATP synthase F1 delta subunit [K02113]
- AEQU_0746: ATP synthase F1 epsilon subunit [K02114]
- AEQU_0744: ATP synthase F1 gamma subunit [K02115]
- AEQU_1743: glucosamine-6-phosphate isomerase [K02564; EC 3.5.99.6]
- AEQU_1428: cell division protein [K03587; EC 3.4.16.4]
- AEQU_0883: penicillin-binding protein [K05515; EC 3.4.16.4]
- AEQU_1031: D-Ala-D-Ala carboxypeptidase [K07258; EC 3.4.16.4]
- AEQU_0398: conserved hypothetical protein [K07260; EC 3.4.17.14]
- AEQU_1551: conserved hypothetical protein [K28013; EC 4.3.1.12]

## Modules complete in this genome
- Lysine biosynthesis, DAP dehydrogenase pathway, aspartate => lysine (M00526)
- Lysine biosynthesis, DAP aminotransferase pathway, aspartate => lysine (M00527)
- Valine/isoleucine biosynthesis, pyruvate => valine / 2-oxobutanoate => isoleucine (M00019)
- Serine biosynthesis, glycerate-3P => serine (M00020)
- Cysteine biosynthesis, serine => cysteine (M00021)
- Ornithine biosynthesis, glutamate => ornithine (M00028)
- Adenine ribonucleotide biosynthesis, IMP => ADP,ATP (M00049)
- Guanine ribonucleotide biosynthesis, IMP => GDP,GTP (M00050)
- Pyrimidine ribonucleotide biosynthesis, UMP => UDP/UTP,CDP/CTP (M00052)
- C1-unit interconversion, prokaryotes (M00140)
- Citrate cycle, first carbon oxidation, oxaloacetate => 2-oxoglutarate (M00010)
- PRPP biosynthesis, ribose-5P => PRPP (M00005)
- Pantothenate biosynthesis, valine/L-aspartate => pantothenate (M00119)
- Pentose phosphate pathway, non-oxidative phase, fructose-6P => ribose-5P (M00007)
- Proline biosynthesis, glutamate => proline (M00015)
- Threonine biosynthesis, aspartate => homoserine => threonine (M00018)
- Coenzyme A biosynthesis, pantothenate => CoA (M00120)
- UDP-Gal biosynthesis, Gal => UDP-Gal (M00554)
- F-type ATPase, prokaryotes and chloroplasts (M00157)
- Phosphate acetyltransferase-acetate kinase pathway, acetyl-CoA => acetate (M00579)
- Leucine biosynthesis, 2-oxoisovalerate => 2-oxoisocaproate (M00432)
- Fatty acid biosynthesis, elongation (M00083)
- Pyruvate oxidation, pyruvate => acetyl-CoA (M00307)
- Arginine biosynthesis, ornithine => arginine (M00844)
- Equol biosynthesis, daidzein => equol (M00966)
- UDP-GlcNAc biosynthesis, prokaryotes, Fru-6P => UDP-GlcNAc (M00909)
- Pyridoxal phosphate biosynthesis, R5P + glyceraldehyde-3P + glutamine => pyridoxal-P (M00916)
- Thiamine salvage pathway, HMP/HET => TMP (M00899)
- UDP-MurNAc biosynthesis, Fru-6P => UDP-MurNAc (M00995)
- PreQ1 biosynthesis, GTP => 7-Aminomethyl-7-deazaguanine (M00988)
- UDP-Galf biosynthesis, UDP-Glc => UDP-Galf (M01004)

## Related pathways
- Glycolysis / Gluconeogenesis; Citrate cycle (TCA cycle); Pentose phosphate pathway; Pentose and glucuronate interconversions; Fructose and mannose metabolism; Galactose metabolism; Fatty acid biosynthesis; Fatty acid degradation; Secondary bile acid biosynthesis; Ubiquinone and other terpenoid-quinone biosynthesis; Oxidative phosphorylation; Arginine biosynthesis; Purine metabolism; Pyrimidine metabolism; Alanine, aspartate and glutamate metabolism; Glycine, serine and threonine metabolism; Monobactam biosynthesis; Cysteine and methionine metabolism; Valine, leucine and isoleucine degradation; Valine, leucine and isoleucine biosynthesis; Lysine biosynthesis; Arginine and proline metabolism; Carbapenem biosynthesis; Histidine metabolism; Tyrosine metabolism; Phenylalanine metabolism; Tryptophan metabolism; Phenylalanine, tyrosine and tryptophan biosynthesis; Novobiocin biosynthesis; beta-Alanine metabolism; Taurine and hypotaurine metabolism; Phosphonate and phosphinate metabolism; Selenocompound metabolism; Cyanoamino acid metabolism; D-Amino acid metabolism; Glutathione metabolism; Starch and sucrose metabolism; Amino sugar and nucleotide sugar metabolism; O-Antigen nucleotide sugar biosynthesis; O-Antigen repeat unit biosynthesis; Exopolysaccharide biosynthesis; Peptidoglycan biosynthesis; Teichoic acid biosynthesis; Glycerolipid metabolism; Glycerophospholipid metabolism; Pyruvate metabolism; Chloroalkane and chloroalkene degradation; Glyoxylate and dicarboxylate metabolism; Nitrotoluene degradation; Propanoate metabolism; Styrene degradation; Butanoate metabolism; C5-Branched dibasic acid metabolism; One carbon pool by folate; Methane metabolism; Thiamine metabolism; Riboflavin metabolism; Vitamin B6 metabolism; Nicotinate and nicotinamide metabolism; Pantothenate and CoA biosynthesis; Biotin metabolism; Folate biosynthesis; Porphyrin metabolism; Terpenoid backbone biosynthesis; Nitrogen metabolism; Sulfur metabolism; Degradation of flavonoids; Biosynthesis of siderophore group nonribosomal peptides
